One subsystem of NL_bin_36_pep (JianfengLiu1/Biohydrogen_GEMs_iMeta), a genome-scale metabolic model of an organism or community that the file does not name: 3 reactions and 2 genes.
The model file names no subsystems; reactions are grouped by the subsystem or pathway that their identifiers have in BiGG, VMH, KEGG or MetaCyc, so a group may be only a fragment of its pathway.

reaction | equation | compartment | EC | gene rule | PMID
Geranylgeranyltranstransferase | Geranylgeranyl diphosphate + Isopentenyl diphosphate => All trans Pentaprenyl diphosphate + Diphosphate | cytosol | 2.5.1.81 | NL_bin_36_GM000704 | -
Trans pentaprenyltranstransferase | Isopentenyl diphosphate + All trans Pentaprenyl diphosphate => All trans Hexaprenyl diphosphate + Diphosphate | cytosol | 2.5.1.- | - | -
MECDPDH4E | 2-C-methyl-D-erythritol 2,4-cyclodiphosphate + Reduced ferredoxin + H+ <=> Oxidized ferredoxin + 1-hydroxy-2-methyl-2-(E)-butenyl 4-diphosphate + H2O | cytosol | - | NL_bin_36_GM001258 | -

Subsystem: Terpenoid backbone biosynthesis